# Phospholipid Biosynthesis CL(16:1(9Z)/16:0/16:0/14:0) (SMP0121802, PW123110)

Organism: Pseudomonas aeruginosa
Category: Metabolic
Propagated by homology from PW001477

## Summary
Phospholipids are membrane components in P. aeruginosa. All phospholipids contain sn-glycerol-3-phosphate esterified with fatty acids at the sn-1 and sn-2 positions. The reaction starts from a glycerone phosphate (dihydroxyacetone phosphate) produced in glycolysis. The glycerone phosphate is transformed into an sn-glycerol 3-phosphate (glycerol 3 phosphate) by NADPH-driven glycerol-3-phosphate dehydrogenase. sn-Glycerol 3-phosphate is transformed to a 1-acyl-sn-glycerol 3-phosphate (lysophosphatidic acid). This can be achieved by an sn-glycerol-3-phosphate acyltransferase that interacts either with a long-chain acyl-CoA or with an acyl-[acp]. The 1-acyl-sn-glycerol 3-phosphate is transformed into a 1,2-diacyl-sn-glycerol 3-phosphate (phosphatidic acid) through a 1-acylglycerol-3-phosphate O-acyltransferase. This compound is then converted into a CPD-diacylglycerol through a CTP phosphatidate cytididyltransferase. CPD-diacylglycerol can be transformed either into an L-1-phosphatidylserine or an L-1-phosphatidylglycerol-phosphate through a phosphatidylserine synthase or a phosphatidylglycerophosphate synthase, respectively. The L-1-phosphatidylserine transforms into L-1-phosphatidylethanolamine through a phosphatidylserine decarboxylase. On the other hand, L-1-phosphatidylglycerol-phosphate gets transformed into an L-1-phosphatidyl-glycerol through a phosphatidylglycerophosphatase. These 2 products combine to produce a cardiolipin and an ethanolamine. The L-1 phosphatidyl-glycerol can also interact with cardiolipin synthase resulting in a glycerol and a cardiolipin.

## Reactions and transport
1. Dihydroxyacetone phosphate + Hydrogen Ion + NADPH => NADP + Glycerol 3-phosphate; enzyme: glycerol-3-phosphate dehydrogenase (aerobic); EC 1.1.1.94
2. Palmitoleyl-CoA + Glycerol 3-phosphate => Coenzyme A + LPA(16:1(9Z)/0:0); enzyme: Glycerol-3-phosphate acyltransferase (plsB)
3. LPA(16:1(9Z)/0:0) + Palmityl-CoA => Coenzyme A + PA(16:1(9Z)/16:0)
4. Cytidine triphosphate + Hydrogen Ion + PA(16:1(9Z)/16:0) => CDP-DG(16:1(9Z)/16:0) + Pyrophosphate
5. L-Serine + CDP-DG(16:1(9Z)/16:0) => Cytidine monophosphate + Hydrogen Ion + PS(16:1(9Z)/16:0)
6. Hydrogen Ion + PS(16:1(9Z)/16:0) => PE(16:1(9Z)/16:0) + Carbon dioxide; enzyme: Phosphatidylserine decarboxylase proenzyme (psd)
7. LPA(16:1(9Z)/0:0) + acyl-[acp] => a holo-[acyl-carrier protein] + PA(16:1(9Z)/16:0); EC 2.3.1.51
8. acyl-[acp] + Glycerol 3-phosphate => a holo-[acyl-carrier protein] + LPA(16:1(9Z)/0:0); enzyme: Glycerol-3-phosphate acyltransferase (plsB); EC 2.3.1.15
9. CDP-DG(16:0/14:0) + Glycerol 3-phosphate => Cytidine monophosphate + PGP(16:0/14:0) + Hydrogen Ion; EC 2.7.8.5
10. Water + PGP(16:0/14:0) => PG(16:0/14:0) + Phosphate; enzyme: phosphatidylglycerophosphatase; EC 3.1.3.27
11. PG(16:0/14:0) + PG(16:1(9Z)/16:0) => Glycerol + CL(16:1(9Z)/16:0/16:0/14:0); enzyme: cardiolipin synthase (clsA); EC 2.7.8.-
12. PE(16:1(9Z)/16:0) + PG(16:0/14:0) => Ethanolamine + CL(16:1(9Z)/16:0/16:0/14:0)

## Linked pathways
Glycolysis and Pyruvate Dehydrogenase (SMP0000807) via Dihydroxyacetone phosphate

## Proteins
Cardiolipin synthase A (clsA, B7V5T6); acyl-[acp]; Phosphatidylserine decarboxylase proenzyme (psd, A6VD70); Glycerol-3-phosphate acyltransferase (plsB, B7V2U0)

## Metabolites
CDP-DG(16:0/14:0); CDP-DG(16:1(9Z)/16:0); CL(16:1(9Z)/16:0/16:0/14:0); Carbon dioxide; Coenzyme A; Cytidine monophosphate; Cytidine triphosphate; Dihydroxyacetone phosphate; Ethanolamine; Glycerol; Glycerol 3-phosphate; Hydrogen Ion; L-Serine; LPA(16:1(9Z)/0:0); NADP; NADPH; PA(16:1(9Z)/16:0); PE(16:1(9Z)/16:0); PG(16:0/14:0); PG(16:1(9Z)/16:0); PGP(16:0/14:0); PS(16:1(9Z)/16:0); Palmitoleyl-CoA; Palmityl-CoA; Phosphate; Pyrophosphate; Water; a holo-[acyl-carrier protein]